Path2Models BMID000000141032: Fructose and mannose metabolism
Organism: Ralstonia solanacearum (strain GMI1000)
18 reactions and 26 genes.
The model assigns no subsystems; reactions are grouped by the KEGG pathway of their KEGG reaction, so a group may be only a fragment of its pathway. Arrows are two-way because the pipeline did not curate directions.

- D-fructofuranose 1,6-bisphosphate(4-) <-> D-glyceraldehyde 3-phosphate + glycerone phosphate in the intracellular. D-fructose-1,6-bisphosphate D-glyceraldehyde-3-phosphate-lyase (glycerone-phosphate-forming) (EC 4.1.2.13), encoded by RSc0573 or MetaCyc_GCVU_3927_MONOMER or MetaCyc_GCVU_812_MONOMER or MetaCyc_GCVU_576_MONOMER.
- glycerone phosphate <-> D-glyceraldehyde 3-phosphate in the intracellular. D-glyceraldehyde-3-phosphate aldose-ketose-isomerase (EC 5.3.1.1), encoded by RSc2064 or MetaCyc_GCVU_2101_MONOMER.
- D-glyceraldehyde + glycerone phosphate <-> D-fructofuranose 1-phosphate(2-) in the intracellular. D-Fructose 1-phosphate D-glyceraldehyde-3-phosphate-lyase (EC 4.1.2.13), encoded by RSc0573 or MetaCyc_GCVU_3927_MONOMER or MetaCyc_GCVU_812_MONOMER or MetaCyc_GCVU_576_MONOMER.
- 2 H(+) + Protein histidine + D-fructofuranose 1-phosphate(2-) <-> beta-D-fructofuranose + Protein N(pi)-phospho-L-histidine in the intracellular. Protein-N(pai)-phosphohistidine:sugar N(pai)-phosphotransferase (EC 2.7.1.69), encoded by RS05327 or RSc2861 or RSc2863.
- H(+) + NADH(2-) + beta-D-fructofuranose <-> D-mannitol + NAD(+) in the intracellular. D-Mannitol:NAD+ 2-oxidoreductase (EC 1.1.1.11, 1.1.1.67), encoded by RSc2129.
- H(+) + ADP + beta-D-fructofuranose 6-phosphate(2-) <-> beta-D-fructofuranose + ATP in the intracellular. ATP:D-fructose 6-phosphotransferase (EC 2.7.1.1, 2.7.1.4), encoded by RS05325 or RSc2146 or MetaCyc_GCVU_2183_MONOMER.
- H(+) + ADP + D-fructofuranose 1-phosphate(2-) <-> beta-D-fructofuranose + ATP in the intracellular. ATP:D-fructose 1-phosphotransferase (EC 2.7.1.3), encoded by RS05327 or RSc2861 or RSc2863.
- H(+) + D-fructofuranose 1,6-bisphosphate(4-) + ADP <-> ATP + D-fructofuranose 1-phosphate(2-) in the intracellular. ATP:D-fructose-1-phosphate 6-phosphotransferase (EC 2.7.1.56), encoded by RSc2862 or MetaCyc_GCVU_2905_MONOMER.
- H2O + D-fructofuranose 1,6-bisphosphate(4-) <-> beta-D-fructofuranose 6-phosphate(2-) + phosphate in the intracellular. D-Fructose-1,6-bisphosphate 1-phosphohydrolase (EC 3.1.3.11), encoded by RSc2126 or MetaCyc_GCVU_2163_MONOMER.
- beta-D-fructofuranose 6-phosphate(2-) <-> D-mannopyranose 6-phosphate(2-) in the intracellular. D-mannose-6-phosphate aldose-ketose-isomerase (EC 5.3.1.8), encoded by RSc3058 or MetaCyc_GCVU_3116_MONOMER.
- alpha-D-mannose 1-phosphate(2-) <-> D-mannopyranose 6-phosphate(2-) in the intracellular. D-mannose 6-phosphate 1,6-phosphomutase (EC 5.4.2.8), encoded by RSc0691 or MetaCyc_GCVU_694_MONOMER.
- H(+) + D-fructofuranose 1,6-bisphosphate(4-) + ADP <-> ATP + beta-D-fructofuranose 6-phosphate(2-) in the intracellular. ATP:D-fructose-6-phosphate 1-phosphotransferase (EC 2.7.1.11), encoded by RSc2126.
- H(+) + D-fructofuranose 1,6-bisphosphate(4-) + phosphate <-> diphosphate(3-) + beta-D-fructofuranose 6-phosphate(2-) in the intracellular. diphosphate:D-fructose-6-phosphate 1-phosphotransferase (EC 2.7.1.90), encoded by RSc2126.
- H(+) + GTP + alpha-D-mannose 1-phosphate(2-) <-> diphosphate(3-) + GDP-alpha-D-mannose in the intracellular. GTP:alpha-D-mannose-1-phosphate guanylyltransferase (EC 2.7.7.13), encoded by MetaCyc_GCVU_513_MONOMER.
- H(+) + GDP-alpha-D-mannose + phosphate <-> H(+) + GDP(2-) + alpha-D-mannose 1-phosphate(2-) in the intracellular. GDP:D-mannose-1-phosphate guanylyltransferase (EC 2.7.7.22), encoded by MetaCyc_GCVU_513_MONOMER.
- D-glucitol + FAD <-> FADH2 + L-sorbopyranose in the intracellular. D-Sorbitol:(acceptor) 1-oxidoreductase (EC 1.1.99.21), encoded by RSc2147.
- H(+) + NADPH + L-sorbose 1-phosphate <-> D-glucitol 6-phosphate + NADP(+) in the intracellular. R03234 (EC 1.1.1.-), encoded by RSc0180 or RSc0624 or RSc1771.
- L-rhamnofuranose <-> L-rhamnopyranose in the intracellular. R02438, no gene assigned.

Genes: RSc0573, MetaCyc_GCVU_3927_MONOMER, MetaCyc_GCVU_812_MONOMER, MetaCyc_GCVU_576_MONOMER, RSc2064, MetaCyc_GCVU_2101_MONOMER, RSc2126, MetaCyc_GCVU_2163_MONOMER, RS05327, RSc2861, RSc2863, RSc2147, RSc2129, RS05325, RSc2146, MetaCyc_GCVU_2183_MONOMER, RSc3058, MetaCyc_GCVU_3116_MONOMER, RSc0691, MetaCyc_GCVU_694_MONOMER, RSc2862, MetaCyc_GCVU_2905_MONOMER, RSc0180, RSc0624, RSc1771, MetaCyc_GCVU_513_MONOMER